# Cardiolipin Biosynthesis CL(10:0/i-13:0/a-15:0/a-17:0) (SMP0180819)

Organism: Homo sapiens
Category: Metabolite Pathway / Metabolic

## Description
Cardiolipin (CL) is an important component of the inner mitochondrial membrane where it constitutes about 20% of the total lipid composition. It is essential for the optimal function of numerous enzymes that are involved in mitochondrial energy metabolism (Wikipedia). Cardiolipin biosynthesis occurs mainly in the mitochondria, but there also exists an alternative synthesis route for CDP-diacylglycerol that takes place in the endoplasmic reticulum. This second route may supplement this pathway. All membrane-localized enzymes are coloured dark green in the image. First, dihydroxyacetone phosphate (or glycerone phosphate) from glycolysis is used by the cytosolic enzyme glycerol-3-phosphate dehydrogenase [NAD(+)] to synthesize sn-glycerol 3-phosphate. Second, the mitochondrial outer membrane enzyme glycerol-3-phosphate acyltransferase esterifies an acyl-group to the sn-1 position of sn-glycerol 3-phosphate to form 1-acyl-sn-glycerol 3-phosphate (lysophosphatidic acid or LPA). Third, the enzyme 1-acyl-sn-glycerol-3-phosphate acyltransferase converts LPA into phosphatidic acid (PA or 1,2-diacyl-sn-glycerol 3-phosphate) by esterifying an acyl-group to the sn-2 position of the glycerol backbone. PA is then transferred to the inner mitochondrial membrane to continue cardiolipin synthesis. Fourth, magnesium-dependent phosphatidate cytidylyltransferase catalyzes the conversion of PA into CDP-diacylglycerol. Fifth, CDP-diacylglycerol--glycerol-3-phosphate 3-phosphatidyltransferase synthesizes phosphatidylglycerophosphate (PGP). Sixth, phosphatidylglycerophosphatase and protein-tyrosine phosphatase dephosphorylates PGP to form phosphatidylglycerol (PG). Last, cardiolipin synthase catalyzes the synthesis of cardiolipin by transferring a phosphatidyl group from a second CDP-diacylglycerol to PG. It requires a divalent metal cation cofactor.

## Proteins
Glycerol-3-phosphate dehydrogenase [NAD(+)], cytoplasmic (GPD1, P21695); 1-Acyl-sn-glycerol-3-phosphate acyltransferase epsilon (AGPAT5, Q9NUQ2); Phosphatidate cytidylyltransferase 2 (CDS2, O95674); CDP-diacylglycerol--glycerol-3-phosphate 3-phosphatidyltransferase, mitochondrial (PGS1, Q32NB8); Phosphatidylglycerophosphatase and protein-tyrosine phosphatase 1 (PTPMT1, Q8WUK0); Cardiolipin synthase (CRLS1, Q9UJA2); Glycerol-3-phosphate acyltransferase

## Genes in the diagram
GPAM

## Metabolites
CDP-DG(a-15:0/a-17:0); Coenzyme A; Cytidine monophosphate; Cytidine triphosphate; Decanoyl-CoA; Dihydroxyacetone phosphate; Glycerol 3-phosphate; Hydrogen Ion; Isotridecanoyl-CoA; LysoPA(10:0/0:0); NAD; NADH; PA(10:0/i-13:0); PG(16:0/16:0); Phosphate; Pyrophosphate; Water

## Reactions among these elements
1. Dihydroxyacetone phosphate + NADH => Glycerol 3-phosphate + NAD; enzyme: Glycerol-3-phosphate dehydrogenase [NAD(+)], cytoplasmic (GPD1)
2. Decanoyl-CoA + Glycerol 3-phosphate => Coenzyme A + LysoPA(10:0/0:0); enzyme: Glycerol-3-phosphate acyltransferase (GPAM), glycerol-3-phosphate acyltransferase
3. LysoPA(10:0/0:0) + Isotridecanoyl-CoA => Coenzyme A + PA(10:0/i-13:0); enzyme: 1-Acyl-sn-glycerol-3-phosphate acyltransferase epsilon

## References
PMID 16678169, PMID 21173190, PMID 22409430, PMID 18238778, PMID 16460752, PMID 24549054, PMID 7772607, PMID 14702039, PMID 17974005